fructan biosynthesis in an organism or community that the file does not name
Subsystem of Andres (Talon-Jost/SynCom), a genome-scale metabolic model of an organism or community that the file does not name. It holds 3 reactions and 1 gene.

1. sucrose:sucrose 1'-beta-D-fructosyltransferase, EC 2.4.1.99
   2 Sucrose ⇌ D-Glucose + 1F-beta-D-Fructosylsucrose  (cytosol)
   Genes: gnl_DSMZ_unitig_0_quiver_consensus_2799582_2797006

2. sucrose:sucrose 1'-beta-D-fructosyltransferase, EC 2.4.1.99
   2 Sucrose ⇌ 1F-beta-D-Fructosylsucrose + beta-D-Glucose  (cytosol)
   Genes: gnl_DSMZ_unitig_0_quiver_consensus_2799582_2797006

3. sucrose:sucrose 1'-beta-D-fructosyltransferase, EC 2.4.1.99
   2 Sucrose ⇌ 1F-beta-D-Fructosylsucrose + ALPHA-D-GLUCOSE  (cytosol)
   Genes: gnl_DSMZ_unitig_0_quiver_consensus_2799582_2797006